# Nicotinate and nicotinamide metabolism - Mycobacterium tuberculosis RGTB327
KEGG pathway mtg00760
Organism: Mycobacterium tuberculosis RGTB327 (Prokaryotes > Bacteria > Actinomycetota > Mycobacterium)
Genes are placed on KEGG's reference pathway by orthology. The organism may not use every step.
Class: Metabolism > Metabolism of cofactors and vitamins

NAD biosynthesis, aspartate => quinolinate => NAD (module M00115, partly present)
1. L-Aspartate => Iminoaspartate. L-Aspartate + Oxygen <=> Iminoaspartate + Hydrogen peroxide (R00481, EC 1.4.3.16). Catalysed by L-aspartate oxidase: MRGA327_09920.
2. Iminoaspartate => Quinolinate. Reaction R04292. No gene is listed for this step.
3. Quinolinate => Nicotinate D-ribonucleotide. Nicotinate D-ribonucleotide + Diphosphate + CO2 <=> Quinolinate + 5-Phospho-alpha-D-ribose 1-diphosphate (R03348, EC 2.4.2.19). Catalysed by nicotinate-nucleotide pyrophosphorylase (carboxylating): MRGA327_09925.
4. Nicotinate D-ribonucleotide <=> Deamino-NAD+. ATP + Nicotinate D-ribonucleotide <=> Diphosphate + Deamino-NAD+ (R03005, EC 2.7.7.1, 2.7.7.18). Catalysed by nicotinate-nucleotide adenylyltransferase: nadD (MRGA327_14935); HTH-type transcriptional regulator, transcriptional repressor of NAD biosynthesis genes: MRGA327_01340.
5. Deamino-NAD+ => NAD+. ATP + Deamino-NAD+ + L-Glutamine + H2O <=> AMP + Diphosphate + NAD+ + L-Glutamate (R00257, EC 6.3.5.1). Catalysed by NAD+ synthase (glutamine-hydrolysing): nadE (MRGA327_15040).

Further reactions
Succinate semialdehyde => Succinate. Succinate semialdehyde + NAD+ + H2O <=> Succinate + NADH + H+ (R00713, EC 1.2.1.16). Catalysed by succinate-semialdehyde dehydrogenase / glutarate-semialdehyde dehydrogenase: gabD1 (MRGA327_01485), gabD2 (MRGA327_10735).
Succinate semialdehyde => Succinate. Succinate semialdehyde + NADP+ + H2O <=> Succinate + NADPH + H+ (R00714, EC 1.2.1.16, 1.2.1.79). Catalysed by succinate-semialdehyde dehydrogenase / glutarate-semialdehyde dehydrogenase: gabD1, gabD2.
Nicotinate D-ribonucleotide <=> Nicotinate. Nicotinate D-ribonucleotide + Diphosphate + ADP + Orthophosphate <=> Nicotinate + 5-Phospho-alpha-D-ribose 1-diphosphate + ATP + H2O + H+ (R01724, EC 6.3.4.21). Catalysed by nicotinate phosphoribosyltransferase: MRGA327_03615.
Nicotinate D-ribonucleoside <=> Nicotinate. Nicotinate D-ribonucleoside + Orthophosphate <=> Nicotinate + alpha-D-Ribose 1-phosphate + H+ (R02295, EC 2.4.2.1). Catalysed by purine-nucleoside phosphorylase: MRGA327_20365.
Deamino-NAD+ => Nicotinate D-ribonucleotide. Deamino-NAD+ + H2O <=> AMP + Nicotinate D-ribonucleotide (R03004, EC 3.6.1.22, 3.6.1.9). Catalysed by NAD+ diphosphatase: nudC (MRGA327_19670); nucleoside triphosphate diphosphatase: MRGA327_06405.
Nicotinamide => Nicotinate. Nicotinamide + H2O <=> Nicotinate + Ammonia (R01268, EC 3.5.1.19). Catalysed by nicotinamidase/pyrazinamidase: MRGA327_12565.
NAD+ => Nicotinamide D-ribonucleotide. NAD+ + H2O <=> AMP + Nicotinamide D-ribonucleotide (R00103, EC 3.6.1.22, 3.6.1.9). Catalysed by NAD+ diphosphatase: nudC; nucleoside triphosphate diphosphatase: MRGA327_06405.
Nicotinamide D-ribonucleotide <=> NAD+. ATP + Nicotinamide D-ribonucleotide <=> Diphosphate + NAD+ (R00137, EC 2.7.7.1, 2.7.7.18). Catalysed by nicotinate-nucleotide adenylyltransferase: nadD; HTH-type transcriptional regulator, transcriptional repressor of NAD biosynthesis genes: MRGA327_01340.
NAD+ => NADP+. ATP + NAD+ <=> ADP + NADP+ (R00104, EC 2.7.1.23). Catalysed by NAD+ kinase: ppnK (MRGA327_10525).
NAD+ <=> NADP+. NADPH + NAD+ <=> NADP+ + NADH (R00112, EC 1.6.1.1). Catalysed by NAD(P) transhydrogenase: MRGA327_16640.
NAD+ <=> NADP+. NADPH + NAD+ + H+ <=> NADP+ + NADH + H+ (R13176, EC 7.1.1.1). Catalysed by proton-translocating NAD(P)+ transhydrogenase subunit alpha: MRGA327_00995, MRGA327_01000; proton-translocating NAD(P)+ transhydrogenase subunit beta: MRGA327_01005.
Nicotinamide-beta-riboside <=> Nicotinamide. Nicotinamide-beta-riboside + Orthophosphate <=> Nicotinamide + alpha-D-Ribose 1-phosphate (R02294, EC 2.4.2.1). Catalysed by purine-nucleoside phosphorylase: MRGA327_20365.
Nicotinamide-beta-riboside => Nicotinamide D-ribonucleotide. ATP + Nicotinamide-beta-riboside <=> ADP + Nicotinamide D-ribonucleotide (R02324, EC 2.7.1.22). Catalysed by HTH-type transcriptional regulator, transcriptional repressor of NAD biosynthesis genes: MRGA327_01340.
